One subsystem of HeriocheirGB1 (maureencarey/paradigm), a genome-scale metabolic model of an organism or community that the file does not name: 3 reactions.
The model file names no subsystems; reactions are grouped by the subsystem or pathway that their identifiers have in BiGG, VMH, KEGG or MetaCyc, so a group may be only a fragment of its pathway.

reaction | equation | compartment | EC | gene rule | PMID
Dihydroxy-acid dehydratase (2,3-dihydroxy-3-methylbutanoate) | (R)-2,3-Dihydroxy-3-methylbutanoate => 3-Methyl-2-oxobutanoate + H2O | cytoplasm | 4.2.1.9 | - | -
Valine-pyruvate aminotransferase | 3-Methyl-2-oxobutanoate + L-Alanine => Pyruvate + L-Valine | cytoplasm | 2.6.1.66 | - | -
Acetolactate synthase | H+ + 2 Pyruvate => (S)-2-Acetolactate + CO2 | cytoplasm | 2.2.1.6 | - | -

Subsystem: Valine, leucine, and isoleucine metabolism